eciML1515 (ecModels, model): Transport, Outer Membrane Porin (part 3 of 4)
Organism: Escherichia coli str. K-12 substr. MG1655
550 reactions and 9 genes.
The model file names no subsystems; reactions are grouped by the subsystem or pathway that their identifiers have in BiGG, VMH, KEGG or MetaCyc, so a group may be only a fragment of its pathway.

reaction | equation | compartment | EC | gene rule | PMID
TAURtex: Taurine transport via diffusion (extracellular to periplasm) | Taurine [extracellular space] -> Taurine [periplasm] | several | - | phoE [b0241] or ompF [b0929] or ompN [b1377] or ompC [b2215] | -
TAURtex_REV: Taurine transport via diffusion (extracellular to periplasm) (reversible) | Taurine [periplasm] -> Taurine [extracellular space] | several | - | phoE [b0241] or ompF [b0929] or ompN [b1377] or ompC [b2215] | -
THRtex: L-threonine transport via diffusion (extracellular to periplasm) | L-Threonine [extracellular space] -> L-Threonine [periplasm] | several | - | phoE [b0241] or ompF [b0929] or ompN [b1377] or ompC [b2215] | -
THRtex_REV: L-threonine transport via diffusion (extracellular to periplasm) (reversible) | L-Threonine [periplasm] -> L-Threonine [extracellular space] | several | - | phoE [b0241] or ompF [b0929] or ompN [b1377] or ompC [b2215] | -
THMDtex: Thymidine transport via diffusion (extracellular to periplasm) | Thymidine [extracellular space] -> Thymidine [periplasm] | several | - | phoE [b0241] or ompF [b0929] or ompN [b1377] or ompC [b2215] | -
THMDtex_REV: Thymidine transport via diffusion (extracellular to periplasm) (reversible) | Thymidine [periplasm] -> Thymidine [extracellular space] | several | - | phoE [b0241] or ompF [b0929] or ompN [b1377] or ompC [b2215] | -
CITtex: Citrate transport via diffusion (extracellular to periplasm) | Citrate [extracellular space] -> Citrate [periplasm] | several | - | phoE [b0241] or ompF [b0929] or ompN [b1377] or ompC [b2215] | -
CITtex_REV: Citrate transport via diffusion (extracellular to periplasm) (reversible) | Citrate [periplasm] -> Citrate [extracellular space] | several | - | phoE [b0241] or ompF [b0929] or ompN [b1377] or ompC [b2215] | -
ACGAtex: N-Acetyl-D-glucosamine transport via diffusion (extracellular to periplasm) | N-Acetyl-D-glucosamine [extracellular space] -> N-Acetyl-D-glucosamine [periplasm] | several | - | phoE [b0241] or ompF [b0929] or ompN [b1377] or ompC [b2215] | -
ACGAtex_REV: N-Acetyl-D-glucosamine transport via diffusion (extracellular to periplasm) (reversible) | N-Acetyl-D-glucosamine [periplasm] -> N-Acetyl-D-glucosamine [extracellular space] | several | - | phoE [b0241] or ompF [b0929] or ompN [b1377] or ompC [b2215] | -
METDtex: D-methionine transport via diffusion (extracellular to periplasm) | D-Methionine [extracellular space] -> D-Methionine [periplasm] | several | - | phoE [b0241] or ompF [b0929] or ompN [b1377] or ompC [b2215] | -
METDtex_REV: D-methionine transport via diffusion (extracellular to periplasm) (reversible) | D-Methionine [periplasm] -> D-Methionine [extracellular space] | several | - | phoE [b0241] or ompF [b0929] or ompN [b1377] or ompC [b2215] | -
METtex: L-methionine transport via diffusion (extracellular to periplasm) | L-Methionine [extracellular space] -> L-Methionine [periplasm] | several | - | phoE [b0241] or ompF [b0929] or ompN [b1377] or ompC [b2215] | -
METtex_REV: L-methionine transport via diffusion (extracellular to periplasm) (reversible) | L-Methionine [periplasm] -> L-Methionine [extracellular space] | several | - | phoE [b0241] or ompF [b0929] or ompN [b1377] or ompC [b2215] | -
MNLtex: Mannitol transport via diffusion (extracellular to periplasm) | D-Mannitol [extracellular space] -> D-Mannitol [periplasm] | several | - | ompN [b1377] or ompC [b2215] or phoE [b0241] or ompF [b0929] | -
MNLtex_REV: Mannitol transport via diffusion (extracellular to periplasm) (reversible) | D-Mannitol [periplasm] -> D-Mannitol [extracellular space] | several | - | ompN [b1377] or ompC [b2215] or phoE [b0241] or ompF [b0929] | -
G6Ptex: Glucose 6-phosphate transport via diffusion (extracellular to periplasm) | D-Glucose 6-phosphate [extracellular space] -> D-Glucose 6-phosphate [periplasm] | several | - | phoE [b0241] or ompF [b0929] or ompN [b1377] or ompC [b2215] | -
G6Ptex_REV: Glucose 6-phosphate transport via diffusion (extracellular to periplasm) (reversible) | D-Glucose 6-phosphate [periplasm] -> D-Glucose 6-phosphate [extracellular space] | several | - | phoE [b0241] or ompF [b0929] or ompN [b1377] or ompC [b2215] | -
MOBDtex: Molybdate transport via diffusion (extracellular to periplasm) | Molybdate [extracellular space] -> Molybdate [periplasm] | several | - | phoE [b0241] or ompF [b0929] or ompN [b1377] or ompC [b2215] | -
MOBDtex_REV: Molybdate transport via diffusion (extracellular to periplasm) (reversible) | Molybdate [periplasm] -> Molybdate [extracellular space] | several | - | phoE [b0241] or ompF [b0929] or ompN [b1377] or ompC [b2215] | -
NI2tex: Nickel transport via diffusion (extracellular to periplasm) | Nickel [extracellular space] -> Nickel [periplasm] | several | - | phoE [b0241] or ompF [b0929] or ompN [b1377] or ompC [b2215] | -
NI2tex_REV: Nickel transport via diffusion (extracellular to periplasm) (reversible) | Nickel [periplasm] -> Nickel [extracellular space] | several | - | phoE [b0241] or ompF [b0929] or ompN [b1377] or ompC [b2215] | -
NACtex: Nicotinic acid transport via diffusion (extracellular to periplasm) | Nicotinate [extracellular space] -> Nicotinate [periplasm] | several | - | phoE [b0241] or ompF [b0929] or ompN [b1377] or ompC [b2215] | -
NACtex_REV: Nicotinic acid transport via diffusion (extracellular to periplasm) (reversible) | Nicotinate [periplasm] -> Nicotinate [extracellular space] | several | - | phoE [b0241] or ompF [b0929] or ompN [b1377] or ompC [b2215] | -
ADEtex: Adenine transport via diffusion (extracellular to periplasm) | Adenine [extracellular space] -> Adenine [periplasm] | several | - | phoE [b0241] or ompF [b0929] or ompN [b1377] or ompC [b2215] | -
ADEtex_REV: Adenine transport via diffusion (extracellular to periplasm) (reversible) | Adenine [periplasm] -> Adenine [extracellular space] | several | - | phoE [b0241] or ompF [b0929] or ompN [b1377] or ompC [b2215] | -
ASO3tex: Arsenite transport via diffusion (extracellular to periplasm) | Arsenite [extracellular space] -> Arsenite [periplasm] | several | - | phoE [b0241] or ompF [b0929] or ompN [b1377] or ompC [b2215] | -
ASO3tex_REV: Arsenite transport via diffusion (extracellular to periplasm) (reversible) | Arsenite [periplasm] -> Arsenite [extracellular space] | several | - | phoE [b0241] or ompF [b0929] or ompN [b1377] or ompC [b2215] | -
AGMtex: Agmatine transport via diffusion (extracellular to periplasm) | Agmatine [extracellular space] -> Agmatine [periplasm] | several | - | phoE [b0241] or ompF [b0929] or ompN [b1377] or ompC [b2215] | -
AGMtex_REV: Agmatine transport via diffusion (extracellular to periplasm) (reversible) | Agmatine [periplasm] -> Agmatine [extracellular space] | several | - | phoE [b0241] or ompF [b0929] or ompN [b1377] or ompC [b2215] | -
ALAtex: L-alanine transport via diffusion (extracellular to periplasm) | L-Alanine [extracellular space] -> L-Alanine [periplasm] | several | - | phoE [b0241] or ompN [b1377] or ompC [b2215] or ompF [b0929] | -
ALAtex_REV: L-alanine transport via diffusion (extracellular to periplasm) (reversible) | L-Alanine [periplasm] -> L-Alanine [extracellular space] | several | - | phoE [b0241] or ompN [b1377] or ompC [b2215] or ompF [b0929] | -
BALAtex: Beta-alanine transport via diffusion (extracellular to periplasm) | Beta-Alanine [extracellular space] -> Beta-Alanine [periplasm] | several | - | phoE [b0241] or ompF [b0929] or ompN [b1377] or ompC [b2215] | -
BALAtex_REV: Beta-alanine transport via diffusion (extracellular to periplasm) (reversible) | Beta-Alanine [periplasm] -> Beta-Alanine [extracellular space] | several | - | phoE [b0241] or ompF [b0929] or ompN [b1377] or ompC [b2215] | -
DALAtex: D-Alanine transport via diffusion (extracellular to periplasm) | D-Alanine [extracellular space] -> D-Alanine [periplasm] | several | - | phoE [b0241] or ompF [b0929] or ompN [b1377] or ompC [b2215] | -
DALAtex_REV: D-Alanine transport via diffusion (extracellular to periplasm) (reversible) | D-Alanine [periplasm] -> D-Alanine [extracellular space] | several | - | phoE [b0241] or ompF [b0929] or ompN [b1377] or ompC [b2215] | -
MANGLYCtex: 2-O-alpha-mannosyl-D-glycerate transport via diffusion (extracellular to periplasm) | 2(alpha-D-Mannosyl)-D-glycerate [extracellular space] -> 2(alpha-D-Mannosyl)-D-glycerate [periplasm] | several | - | phoE [b0241] or ompF [b0929] or ompN [b1377] or ompC [b2215] | -
MANGLYCtex_REV: 2-O-alpha-mannosyl-D-glycerate transport via diffusion (extracellular to periplasm) (reversible) | 2(alpha-D-Mannosyl)-D-glycerate [periplasm] -> 2(alpha-D-Mannosyl)-D-glycerate [extracellular space] | several | - | phoE [b0241] or ompF [b0929] or ompN [b1377] or ompC [b2215] | -
FRUURtex: D-fructuronate transport via diffusion (extracellular) | D-Fructuronate [extracellular space] -> D-Fructuronate [periplasm] | several | - | phoE [b0241] or ompF [b0929] or ompN [b1377] or ompC [b2215] | -
FRUURtex_REV: D-fructuronate transport via diffusion (extracellular) (reversible) | D-Fructuronate [periplasm] -> D-Fructuronate [extracellular space] | several | - | phoE [b0241] or ompF [b0929] or ompN [b1377] or ompC [b2215] | -
ARBtex: L-arabinose transport via diffusion (extracellular to periplasm) | L-Arabinose [extracellular space] -> L-Arabinose [periplasm] | several | - | phoE [b0241] or ompF [b0929] or ompN [b1377] or ompC [b2215] | -
ARBtex_REV: L-arabinose transport via diffusion (extracellular to periplasm) (reversible) | L-Arabinose [periplasm] -> L-Arabinose [extracellular space] | several | - | phoE [b0241] or ompF [b0929] or ompN [b1377] or ompC [b2215] | -
ARGtex: L-arginine transport via diffusion (extracellular to periplasm) | L-Arginine [extracellular space] -> L-Arginine [periplasm] | several | - | phoE [b0241] or ompF [b0929] or ompN [b1377] or ompC [b2215] | -
ARGtex_REV: L-arginine transport via diffusion (extracellular to periplasm) (reversible) | L-Arginine [periplasm] -> L-Arginine [extracellular space] | several | - | phoE [b0241] or ompF [b0929] or ompN [b1377] or ompC [b2215] | -
ASCBtex: L-ascorbate transport via diffusion (extracellular to periplasm) | L-Ascorbate [extracellular space] -> L-Ascorbate [periplasm] | several | - | phoE [b0241] or ompF [b0929] or ompN [b1377] or ompC [b2215] | -
ASCBtex_REV: L-ascorbate transport via diffusion (extracellular to periplasm) (reversible) | L-Ascorbate [periplasm] -> L-Ascorbate [extracellular space] | several | - | phoE [b0241] or ompF [b0929] or ompN [b1377] or ompC [b2215] | -
GLYCAtex: D-glycerate transport via diffusion (extracellular to periplasm) | (R)-Glycerate [extracellular space] -> (R)-Glycerate [periplasm] | several | - | phoE [b0241] or ompF [b0929] or ompN [b1377] or ompC [b2215] | -
GLYCAtex_REV: D-glycerate transport via diffusion (extracellular to periplasm) (reversible) | (R)-Glycerate [periplasm] -> (R)-Glycerate [extracellular space] | several | - | phoE [b0241] or ompF [b0929] or ompN [b1377] or ompC [b2215] | -
BUTtex: Butyrate transport via diffusion (extracellular to periplasm) | Butyrate (n-C4:0) [extracellular space] -> Butyrate (n-C4:0) [periplasm] | several | - | phoE [b0241] or ompF [b0929] or ompN [b1377] or ompC [b2215] | -
BUTtex_REV: Butyrate transport via diffusion (extracellular to periplasm) (reversible) | Butyrate (n-C4:0) [periplasm] -> Butyrate (n-C4:0) [extracellular space] | several | - | phoE [b0241] or ompF [b0929] or ompN [b1377] or ompC [b2215] | -
CHLtex: Choline transport via diffusion (extracellular to periplasm) | Choline [extracellular space] -> Choline [periplasm] | several | - | phoE [b0241] or ompF [b0929] or ompN [b1377] or ompC [b2215] | -
CHLtex_REV: Choline transport via diffusion (extracellular to periplasm) (reversible) | Choline [periplasm] -> Choline [extracellular space] | several | - | phoE [b0241] or ompF [b0929] or ompN [b1377] or ompC [b2215] | -
MMETtex: S-methyl-L-methionine transport via diffusion (extracellular to periplasm) | S-Methyl-L-methionine [extracellular space] -> S-Methyl-L-methionine [periplasm] | several | - | phoE [b0241] or ompF [b0929] or ompN [b1377] or ompC [b2215] | -
MMETtex_REV: S-methyl-L-methionine transport via diffusion (extracellular to periplasm) (reversible) | S-Methyl-L-methionine [periplasm] -> S-Methyl-L-methionine [extracellular space] | several | - | phoE [b0241] or ompF [b0929] or ompN [b1377] or ompC [b2215] | -
FE3tex: Iron (III) transport via diffusion (extracellular to periplasm) | Fe3+ [extracellular space] -> Fe3+ [periplasm] | several | - | phoE [b0241] or ompF [b0929] or ompN [b1377] or ompC [b2215] | -
FE3tex_REV: Iron (III) transport via diffusion (extracellular to periplasm) (reversible) | Fe3+ [periplasm] -> Fe3+ [extracellular space] | several | - | phoE [b0241] or ompF [b0929] or ompN [b1377] or ompC [b2215] | -
MG2tex: Magnesium (Mg+2) transport via diffusion (extracellular to periplasm) | Magnesium [extracellular space] -> Magnesium [periplasm] | several | - | phoE [b0241] or ompF [b0929] or ompN [b1377] or ompC [b2215] | -
MG2tex_REV: Magnesium (Mg+2) transport via diffusion (extracellular to periplasm) (reversible) | Magnesium [periplasm] -> Magnesium [extracellular space] | several | - | phoE [b0241] or ompF [b0929] or ompN [b1377] or ompC [b2215] | -
Zn2tex: Zinc (Zn+2) transport via diffusion (extracellular to periplasm) | Zinc [extracellular space] -> Zinc [periplasm] | several | - | phoE [b0241] or ompF [b0929] or ompN [b1377] or ompC [b2215] | -
Zn2tex_REV: Zinc (Zn+2) transport via diffusion (extracellular to periplasm) (reversible) | Zinc [periplasm] -> Zinc [extracellular space] | several | - | phoE [b0241] or ompF [b0929] or ompN [b1377] or ompC [b2215] | -
CD2tex: Cadmium (Cd+2) transport via diffusion (extracellular to periplasm) | Cadmium [extracellular space] -> Cadmium [periplasm] | several | - | phoE [b0241] or ompF [b0929] or ompN [b1377] or ompC [b2215] | -
CD2tex_REV: Cadmium (Cd+2) transport via diffusion (extracellular to periplasm) (reversible) | Cadmium [periplasm] -> Cadmium [extracellular space] | several | - | phoE [b0241] or ompF [b0929] or ompN [b1377] or ompC [b2215] | -
CRNtex: L-carnitine transport via diffusion (extracellular to periplasm) | L-Carnitine [extracellular space] -> L-Carnitine [periplasm] | several | - | phoE [b0241] or ompF [b0929] or ompN [b1377] or ompC [b2215] | -
CRNtex_REV: L-carnitine transport via diffusion (extracellular to periplasm) (reversible) | L-Carnitine [periplasm] -> L-Carnitine [extracellular space] | several | - | phoE [b0241] or ompF [b0929] or ompN [b1377] or ompC [b2215] | -
COBALT2tex: Cobalt (Co+2) transport via diffusion (extracellular to periplasm) | Co2+ [extracellular space] -> Co2+ [periplasm] | several | - | phoE [b0241] or ompF [b0929] or ompN [b1377] or ompC [b2215] | -
COBALT2tex_REV: Cobalt (Co+2) transport via diffusion (extracellular to periplasm) (reversible) | Co2+ [periplasm] -> Co2+ [extracellular space] | several | - | phoE [b0241] or ompF [b0929] or ompN [b1377] or ompC [b2215] | -
DINStex: Deoxyinosine transport via diffusion (extracellular to periplasm) | Deoxyinosine [extracellular space] -> Deoxyinosine [periplasm] | several | - | phoE [b0241] or ompF [b0929] or ompN [b1377] or ompC [b2215] | -
DINStex_REV: Deoxyinosine transport via diffusion (extracellular to periplasm) (reversible) | Deoxyinosine [periplasm] -> Deoxyinosine [extracellular space] | several | - | phoE [b0241] or ompF [b0929] or ompN [b1377] or ompC [b2215] | -
DIMPtex: DIMP transport via diffusion (extracellular to periplasm) | DIMP C10H12N4O7P [extracellular space] -> DIMP C10H12N4O7P [periplasm] | several | - | phoE [b0241] or ompF [b0929] or ompN [b1377] or ompC [b2215] | -
DIMPtex_REV: DIMP transport via diffusion (extracellular to periplasm) (reversible) | DIMP C10H12N4O7P [periplasm] -> DIMP C10H12N4O7P [extracellular space] | several | - | phoE [b0241] or ompF [b0929] or ompN [b1377] or ompC [b2215] | -
DMStex: Dimethyl sulfide transport via diffusion (extracellular to periplasm) | Dimethyl sulfide [extracellular space] -> Dimethyl sulfide [periplasm] | several | - | phoE [b0241] or ompF [b0929] or ompN [b1377] or ompC [b2215] | -
DMStex_REV: Dimethyl sulfide transport via diffusion (extracellular to periplasm) (reversible) | Dimethyl sulfide [periplasm] -> Dimethyl sulfide [extracellular space] | several | - | phoE [b0241] or ompF [b0929] or ompN [b1377] or ompC [b2215] | -
CSNtex: Cytosine transport via diffusion (extracellular to periplasm) | Cytosine [extracellular space] -> Cytosine [periplasm] | several | - | phoE [b0241] or ompF [b0929] or ompN [b1377] or ompC [b2215] | -
CSNtex_REV: Cytosine transport via diffusion (extracellular to periplasm) (reversible) | Cytosine [periplasm] -> Cytosine [extracellular space] | several | - | phoE [b0241] or ompF [b0929] or ompN [b1377] or ompC [b2215] | -
CYNTtex: Cyanate transport via diffusion (extracellular to periplasm) | Cyanate [extracellular space] -> Cyanate [periplasm] | several | - | ompC [b2215] or phoE [b0241] or ompF [b0929] or ompN [b1377] | -
CYNTtex_REV: Cyanate transport via diffusion (extracellular to periplasm) (reversible) | Cyanate [periplasm] -> Cyanate [extracellular space] | several | - | ompC [b2215] or phoE [b0241] or ompF [b0929] or ompN [b1377] | -
HG2tex: Mercury (Hg+2) transport via diffusion (extracellular to periplasm) | Mercury charged 2 [extracellular space] -> Mercury charged 2 [periplasm] | several | - | phoE [b0241] or ompF [b0929] or ompN [b1377] or ompC [b2215] | -
HG2tex_REV: Mercury (Hg+2) transport via diffusion (extracellular to periplasm) (reversible) | Mercury charged 2 [periplasm] -> Mercury charged 2 [extracellular space] | several | - | phoE [b0241] or ompF [b0929] or ompN [b1377] or ompC [b2215] | -
XTSNtex: Xanthosine transport via diffusion (extracellular to periplasm) | Xanthosine [extracellular space] -> Xanthosine [periplasm] | several | - | phoE [b0241] or ompF [b0929] or ompN [b1377] or ompC [b2215] | -
XTSNtex_REV: Xanthosine transport via diffusion (extracellular to periplasm) (reversible) | Xanthosine [periplasm] -> Xanthosine [extracellular space] | several | - | phoE [b0241] or ompF [b0929] or ompN [b1377] or ompC [b2215] | -
CYStex: L-cysteine transport via diffusion (extracellular to periplasm) | L-Cysteine [extracellular space] -> L-Cysteine [periplasm] | several | - | phoE [b0241] or ompF [b0929] or ompN [b1377] or ompC [b2215] | -
CYStex_REV: L-cysteine transport via diffusion (extracellular to periplasm) (reversible) | L-Cysteine [periplasm] -> L-Cysteine [extracellular space] | several | - | phoE [b0241] or ompF [b0929] or ompN [b1377] or ompC [b2215] | -
CYTDtex: Cytidine transport via diffusion (extracellular to periplasm) | Cytidine [extracellular space] -> Cytidine [periplasm] | several | - | phoE [b0241] or ompF [b0929] or ompN [b1377] or ompC [b2215] | -
CYTDtex_REV: Cytidine transport via diffusion (extracellular to periplasm) (reversible) | Cytidine [periplasm] -> Cytidine [extracellular space] | several | - | phoE [b0241] or ompF [b0929] or ompN [b1377] or ompC [b2215] | -
4PEPTtex: LalaDgluMdapDala (pentapeptide) transport via diffusion (extracellular to periplasm) | L-alanine-D-glutamate-meso-2,6-diaminoheptanedioate-D-alanine [extracellular space] -> L-alanine-D-glutamate-meso-2,6-diaminoheptanedioate-D-alanine [periplasm] | several | - | phoE [b0241] or ompF [b0929] or ompN [b1377] or ompC [b2215] | -
4PEPTtex_REV: LalaDgluMdapDala (pentapeptide) transport via diffusion (extracellular to periplasm) (reversible) | L-alanine-D-glutamate-meso-2,6-diaminoheptanedioate-D-alanine [periplasm] -> L-alanine-D-glutamate-meso-2,6-diaminoheptanedioate-D-alanine [extracellular space] | several | - | phoE [b0241] or ompF [b0929] or ompN [b1377] or ompC [b2215] | -
DHAtex: Dihydroxyacetone transport via diffusion (extracellular to periplasm) | Dihydroxyacetone [extracellular space] -> Dihydroxyacetone [periplasm] | several | - | phoE [b0241] or ompF [b0929] or ompN [b1377] or ompC [b2215] | -
DHAtex_REV: Dihydroxyacetone transport via diffusion (extracellular to periplasm) (reversible) | Dihydroxyacetone [periplasm] -> Dihydroxyacetone [extracellular space] | several | - | phoE [b0241] or ompF [b0929] or ompN [b1377] or ompC [b2215] | -
ETOHtex: Ethanol transport via diffusion (extracellular to periplasm) | Ethanol [extracellular space] -> Ethanol [periplasm] | several | - | phoE [b0241] or ompF [b0929] or ompN [b1377] or ompC [b2215] | -
ETOHtex_REV: Ethanol transport via diffusion (extracellular to periplasm) (reversible) | Ethanol [periplasm] -> Ethanol [extracellular space] | several | - | phoE [b0241] or ompF [b0929] or ompN [b1377] or ompC [b2215] | -
DCAtex: Decanoate transport via diffusion (extracellular to periplasm) | Decanoate (n-C10:0) [extracellular space] -> Decanoate (n-C10:0) [periplasm] | several | - | phoE [b0241] or ompF [b0929] or ompN [b1377] or ompC [b2215] | -
DCAtex_REV: Decanoate transport via diffusion (extracellular to periplasm) (reversible) | Decanoate (n-C10:0) [periplasm] -> Decanoate (n-C10:0) [extracellular space] | several | - | phoE [b0241] or ompF [b0929] or ompN [b1377] or ompC [b2215] | -
ACACtex: Acetoacetate transport via diffusion (extracellular to periplasm) | Acetoacetate [extracellular space] -> Acetoacetate [periplasm] | several | - | phoE [b0241] or ompF [b0929] or ompN [b1377] or ompC [b2215] | -
ACACtex_REV: Acetoacetate transport via diffusion (extracellular to periplasm) (reversible) | Acetoacetate [periplasm] -> Acetoacetate [extracellular space] | several | - | phoE [b0241] or ompF [b0929] or ompN [b1377] or ompC [b2215] | -
DGSNtex: Deoxyguanosine transport via diffusion (extracellular to periplasm) | Deoxyguanosine [extracellular space] -> Deoxyguanosine [periplasm] | several | - | phoE [b0241] or ompF [b0929] or ompN [b1377] or ompC [b2215] | -
DGSNtex_REV: Deoxyguanosine transport via diffusion (extracellular to periplasm) (reversible) | Deoxyguanosine [periplasm] -> Deoxyguanosine [extracellular space] | several | - | phoE [b0241] or ompF [b0929] or ompN [b1377] or ompC [b2215] | -
H2Stex: H2s transport via diffusion (extracellular to periplasm) | Hydrogen sulfide [extracellular space] -> Hydrogen sulfide [periplasm] | several | - | ompN [b1377] or ompC [b2215] or phoE [b0241] or ompF [b0929] | -
H2Stex_REV: H2s transport via diffusion (extracellular to periplasm) (reversible) | Hydrogen sulfide [periplasm] -> Hydrogen sulfide [extracellular space] | several | - | ompN [b1377] or ompC [b2215] or phoE [b0241] or ompF [b0929] | -
TYMtex: Tyramine transport via diffusion (extracellular to periplasm) | Tyramine [extracellular space] -> Tyramine [periplasm] | several | - | phoE [b0241] or ompF [b0929] or ompN [b1377] or ompC [b2215] | -
TYMtex_REV: Tyramine transport via diffusion (extracellular to periplasm) (reversible) | Tyramine [periplasm] -> Tyramine [extracellular space] | several | - | phoE [b0241] or ompF [b0929] or ompN [b1377] or ompC [b2215] | -
DUMPtex: DUMP transport via diffusion (extracellular to periplasm) | DUMP [extracellular space] -> DUMP [periplasm] | several | - | phoE [b0241] or ompF [b0929] or ompN [b1377] or ompC [b2215] | -
DUMPtex_REV: DUMP transport via diffusion (extracellular to periplasm) (reversible) | DUMP [periplasm] -> DUMP [extracellular space] | several | - | phoE [b0241] or ompF [b0929] or ompN [b1377] or ompC [b2215] | -
XMPtex: XMP transport via diffusion (extracellular to periplasm) | Xanthosine 5'-phosphate [extracellular space] -> Xanthosine 5'-phosphate [periplasm] | several | - | phoE [b0241] or ompF [b0929] or ompN [b1377] or ompC [b2215] | -
XMPtex_REV: XMP transport via diffusion (extracellular to periplasm) (reversible) | Xanthosine 5'-phosphate [periplasm] -> Xanthosine 5'-phosphate [extracellular space] | several | - | phoE [b0241] or ompF [b0929] or ompN [b1377] or ompC [b2215] | -
3PEPTtex: LalaDgluMdap (tripeptide) transport via diffusion (extracellular to periplasm) | L-alanine-D-glutamate-meso-2,6-diaminoheptanedioate [extracellular space] -> L-alanine-D-glutamate-meso-2,6-diaminoheptanedioate [periplasm] | several | - | phoE [b0241] or ompF [b0929] or ompN [b1377] or ompC [b2215] | -
3PEPTtex_REV: LalaDgluMdap (tripeptide) transport via diffusion (extracellular to periplasm) (reversible) | L-alanine-D-glutamate-meso-2,6-diaminoheptanedioate [periplasm] -> L-alanine-D-glutamate-meso-2,6-diaminoheptanedioate [extracellular space] | several | - | phoE [b0241] or ompF [b0929] or ompN [b1377] or ompC [b2215] | -
ANHGMtex: GlcNAc-anhMurNAc transport via diffusion (extracellular to periplasm) | N-Acetyl-D-glucosamine(anhydrous)N-Acetylmuramic acid [extracellular space] -> N-Acetyl-D-glucosamine(anhydrous)N-Acetylmuramic acid [periplasm] | several | - | phoE [b0241] or ompF [b0929] or ompN [b1377] or ompC [b2215] | -
ANHGMtex_REV: GlcNAc-anhMurNAc transport via diffusion (extracellular to periplasm) (reversible) | N-Acetyl-D-glucosamine(anhydrous)N-Acetylmuramic acid [periplasm] -> N-Acetyl-D-glucosamine(anhydrous)N-Acetylmuramic acid [extracellular space] | several | - | phoE [b0241] or ompF [b0929] or ompN [b1377] or ompC [b2215] | -
FALDtex: Formaldehyde transport via diffusion (extracellular to periplasm) | Formaldehyde [extracellular space] -> Formaldehyde [periplasm] | several | - | phoE [b0241] or ompF [b0929] or ompN [b1377] or ompC [b2215] | -
FALDtex_REV: Formaldehyde transport via diffusion (extracellular to periplasm) (reversible) | Formaldehyde [periplasm] -> Formaldehyde [extracellular space] | several | - | phoE [b0241] or ompF [b0929] or ompN [b1377] or ompC [b2215] | -
CU2tex: Copper (Cu+2) transport via diffusion (extracellular to periplasm) | Copper [extracellular space] -> Copper [periplasm] | several | - | ompN [b1377] or ompC [b2215] or phoE [b0241] or ompF [b0929] | -
CU2tex_REV: Copper (Cu+2) transport via diffusion (extracellular to periplasm) (reversible) | Copper [periplasm] -> Copper [extracellular space] | several | - | ompN [b1377] or ompC [b2215] or phoE [b0241] or ompF [b0929] | -
CLtex: Chloride (Cl-1) transport via diffusion (extracellular to periplasm) | Chloride [extracellular space] -> Chloride [periplasm] | several | - | phoE [b0241] or ompF [b0929] or ompN [b1377] or ompC [b2215] | -
CLtex_REV: Chloride (Cl-1) transport via diffusion (extracellular to periplasm) (reversible) | Chloride [periplasm] -> Chloride [extracellular space] | several | - | phoE [b0241] or ompF [b0929] or ompN [b1377] or ompC [b2215] | -
CYSDtex: D-cysteine transport via diffusion (extracellular to periplasm) | D-Cysteine [extracellular space] -> D-Cysteine [periplasm] | several | - | phoE [b0241] or ompF [b0929] or ompN [b1377] or ompC [b2215] | -
CYSDtex_REV: D-cysteine transport via diffusion (extracellular to periplasm) (reversible) | D-Cysteine [periplasm] -> D-Cysteine [extracellular space] | several | - | phoE [b0241] or ompF [b0929] or ompN [b1377] or ompC [b2215] | -
GMPtex: GMP transport via diffusion (extracellular to periplasm) | GMP [extracellular space] -> GMP [periplasm] | several | - | ompC [b2215] or phoE [b0241] or ompF [b0929] or ompN [b1377] | -
GMPtex_REV: GMP transport via diffusion (extracellular to periplasm) (reversible) | GMP [periplasm] -> GMP [extracellular space] | several | - | ompC [b2215] or phoE [b0241] or ompF [b0929] or ompN [b1377] | -
IMPtex: IMP transport via diffusion (extracellular to periplasm) | IMP [extracellular space] -> IMP [periplasm] | several | - | phoE [b0241] or ompF [b0929] or ompN [b1377] or ompC [b2215] | -
IMPtex_REV: IMP transport via diffusion (extracellular to periplasm) (reversible) | IMP [periplasm] -> IMP [extracellular space] | several | - | phoE [b0241] or ompF [b0929] or ompN [b1377] or ompC [b2215] | -
G3PItex: Glycero-3-phospho-1-inositol transport via diffusion (extracellular to periplasm) | Sn-Glycero-3-phospho-1-inositol [extracellular space] -> Sn-Glycero-3-phospho-1-inositol [periplasm] | several | - | phoE [b0241] or ompF [b0929] or ompN [b1377] or ompC [b2215] | -
G3PItex_REV: Glycero-3-phospho-1-inositol transport via diffusion (extracellular to periplasm) (reversible) | Sn-Glycero-3-phospho-1-inositol [periplasm] -> Sn-Glycero-3-phospho-1-inositol [extracellular space] | several | - | phoE [b0241] or ompF [b0929] or ompN [b1377] or ompC [b2215] | -
G3PGtex: Glycerophoglycerol transport via diffusion (extracellular to periplasm) | Glycerophosphoglycerol [extracellular space] -> Glycerophosphoglycerol [periplasm] | several | - | phoE [b0241] or ompF [b0929] or ompN [b1377] or ompC [b2215] | -
G3PGtex_REV: Glycerophoglycerol transport via diffusion (extracellular to periplasm) (reversible) | Glycerophosphoglycerol [periplasm] -> Glycerophosphoglycerol [extracellular space] | several | - | phoE [b0241] or ompF [b0929] or ompN [b1377] or ompC [b2215] | -
G3PEtex: Glycero-3-phosphoethanolamine transport via diffusion (extracellular to periplasm) | Sn-Glycero-3-phosphoethanolamine [extracellular space] -> Sn-Glycero-3-phosphoethanolamine [periplasm] | several | - | ompF [b0929] or ompN [b1377] or ompC [b2215] or phoE [b0241] | -
G3PEtex_REV: Glycero-3-phosphoethanolamine transport via diffusion (extracellular to periplasm) (reversible) | Sn-Glycero-3-phosphoethanolamine [periplasm] -> Sn-Glycero-3-phosphoethanolamine [extracellular space] | several | - | ompF [b0929] or ompN [b1377] or ompC [b2215] or phoE [b0241] | -
G3PCtex: Glycero-3-phosphocholine transport via diffusion (extracellular to periplasm) | Sn-Glycero-3-phosphocholine [extracellular space] -> Sn-Glycero-3-phosphocholine [periplasm] | several | - | phoE [b0241] or ompF [b0929] or ompN [b1377] or ompC [b2215] | -
G3PCtex_REV: Glycero-3-phosphocholine transport via diffusion (extracellular to periplasm) (reversible) | Sn-Glycero-3-phosphocholine [periplasm] -> Sn-Glycero-3-phosphocholine [extracellular space] | several | - | phoE [b0241] or ompF [b0929] or ompN [b1377] or ompC [b2215] | -
UMPtex: UMP transport via diffusion (extracellular to periplasm) | UMP [extracellular space] -> UMP [periplasm] | several | - | ompF [b0929] or ompN [b1377] or ompC [b2215] or phoE [b0241] | -
UMPtex_REV: UMP transport via diffusion (extracellular to periplasm) (reversible) | UMP [periplasm] -> UMP [extracellular space] | several | - | ompF [b0929] or ompN [b1377] or ompC [b2215] or phoE [b0241] | -
G1Ptex: D-glucose 1-phosphate transport via diffusion | D-Glucose 1-phosphate [extracellular space] -> D-Glucose 1-phosphate [periplasm] | several | - | phoE [b0241] or ompF [b0929] or ompN [b1377] or ompC [b2215] | -
G1Ptex_REV: D-glucose 1-phosphate transport via diffusion (reversible) | D-Glucose 1-phosphate [periplasm] -> D-Glucose 1-phosphate [extracellular space] | several | - | phoE [b0241] or ompF [b0929] or ompN [b1377] or ompC [b2215] | -
SKMtex: Shikimate transport via diffusion (extracellular to periplasm) | Shikimate [extracellular space] -> Shikimate [periplasm] | several | - | phoE [b0241] or ompF [b0929] or ompN [b1377] or ompC [b2215] | -
SKMtex_REV: Shikimate transport via diffusion (extracellular to periplasm) (reversible) | Shikimate [periplasm] -> Shikimate [extracellular space] | several | - | phoE [b0241] or ompF [b0929] or ompN [b1377] or ompC [b2215] | -
MNtex: Manganese (Mn+2) transport via diffusion (extracellular to periplasm) | Manganese [extracellular space] -> Manganese [periplasm] | several | - | phoE [b0241] or ompF [b0929] or ompN [b1377] or ompC [b2215] | -
MNtex_REV: Manganese (Mn+2) transport via diffusion (extracellular to periplasm) (reversible) | Manganese [periplasm] -> Manganese [extracellular space] | several | - | phoE [b0241] or ompF [b0929] or ompN [b1377] or ompC [b2215] | -
GAL1Ptex: D-galactose 1-phosphate transport via diffusion (extracellular to periplasm) | Alpha-D-Galactose 1-phosphate [extracellular space] -> Alpha-D-Galactose 1-phosphate [periplasm] | several | - | phoE [b0241] or ompF [b0929] or ompN [b1377] or ompC [b2215] | -